HB (cumbof/muODE): phenylacetate degradation I (aerobic)
Organism: an organism or community that the file does not name
33 reactions and 3 genes.

1. Succinyl-CoA:acetyl-CoA C-acyltransferase, EC 2.3.1.16, 2.3.1.9
   CoA + 3-Oxoadipyl-CoA → Acetyl-CoA + Succinyl-CoA  (cytosol)
   Genes: DS996842_1_126 or DS996842_1_127

2. (S)-3-Hydroxybutanoyl-CoA:NAD+ oxidoreductase, EC 1.1.1.35
   NAD + (S)-3-Hydroxybutyryl-CoA ⇌ H+ + NADH + Acetoacetyl-CoA  (cytosol)
   Genes: DS996842_1_131

3. 3-Hydroxypropionyl-CoA hydro-lyase, EC 4.2.1.116
   3-Hydroxypropanoyl-CoA ⇌ H2O + Acrylyl-CoA  (cytosol)

4. (S)-3-Hydroxydodecanoyl-CoA hydro-lyase, EC 4.2.1.74
   (S)-3-Hydroxydodecanoyl-CoA ⇌ H2O + (2E)-Dodecenoyl-CoA  (cytosol)

5. (2S,3S)-3-Hydroxy-2-methylbutanoyl-CoA hydro-liase, EC 4.2.1.150
   2-methyl-3-hydroxy-butyryl-CoA ⇌ H2O + Tiglyl-CoA  (cytosol)

6. (S)-3-Hydroxyisobutyryl-CoA hydro-lyase, EC 4.2.1.150
   H2O + Methacrylyl-CoA ⇌ (S)-3-Hydroxyisobutyryl-CoA  (cytosol)

7. (S)-3-Hydroxyhexadecanoyl-CoA:NAD+ oxidoreductase, EC 1.1.1.35
   NAD + (S)-3-Hydroxyhexadecanoyl-CoA ⇌ H+ + NADH + 3-Oxopalmitoyl-CoA  (cytosol)
   Genes: DS996842_1_131

8. (S)-3-Hydroxyhexadecanoyl-CoA hydro-lyase, EC 4.2.1.74
   (S)-3-Hydroxyhexadecanoyl-CoA ⇌ H2O + (2E)-Hexadecenoyl-CoA  (cytosol)

9. (S)-3-Hydroxydodecanoyl-CoA:NAD+ oxidoreductase, EC 1.1.1.35
   NAD + (S)-3-Hydroxydodecanoyl-CoA ⇌ H+ + NADH + 3-Oxododecanoyl-CoA  (cytosol)
   Genes: DS996842_1_131

10. (S)-Hydroxydecanoyl-CoA:NAD+ oxidoreductase, EC 1.1.1.35
   NAD + (S)-Hydroxydecanoyl-CoA ⇌ H+ + NADH + 3-Oxodecanoyl-CoA  (cytosol)
   Genes: DS996842_1_131

11. (S)-Hydroxydecanoyl-CoA hydro-lyase, EC 4.2.1.74
   (S)-Hydroxydecanoyl-CoA ⇌ H2O + (2E)-Decenoyl-CoA  (cytosol)

12. (S)-Hydroxyoctanoyl-CoA:NAD+ oxidoreductase, EC 1.1.1.35
   NAD + (S)-Hydroxyoctanoyl-CoA ⇌ H+ + NADH + 3-Oxooctanoyl-CoA  (cytosol)
   Genes: DS996842_1_131

13. (S)-Hydroxyoctanoyl-CoA hydro-lyase, EC 4.2.1.74
   (S)-Hydroxyoctanoyl-CoA ⇌ H2O + (2E)-Octenoyl-CoA  (cytosol)

14. (S)-Hydroxyhexanoyl-CoA:NAD+ oxidoreductase, EC 1.1.1.35
   NAD + (S)-Hydroxyhexanoyl-CoA ⇌ H+ + NADH + 3-Oxohexanoyl-CoA  (cytosol)
   Genes: DS996842_1_131

15. (S)-Hydroxyhexanoyl-CoA hydro-lyase, EC 4.2.1.74
   (S)-Hydroxyhexanoyl-CoA ⇌ H2O + (2E)-Hexenoyl-CoA  (cytosol)

16. 3alpha,7alpha,24-trihydroxy-5beta-cholestanoyl-CoA:NAD+ oxidoreductase, EC 1.1.1.35
   NAD + 3alpha,7alpha,24-Trihydroxy-5beta-cholestanoyl-CoA ⇌ H+ + NADH + 3alpha,7alpha-Dihydroxy-5beta-24-oxocholestanoyl-CoA  (cytosol)
   Genes: DS996842_1_131

17. 3alpha,7alpha,12alpha,24-tetrahydroxy-5beta-cholestanoyl-CoA:NAD+ oxidoreductase, EC 1.1.1.35
   NAD + 3alpha,7alpha,12alpha,24-Tetrahydroxy-5beta-cholestanoyl-CoA ⇌ H+ + NADH + 3alpha,7alpha,12alpha-Trihydroxy-5beta-24-oxocholestanoyl-CoA  (cytosol)
   Genes: DS996842_1_131

18. 3alpha,7alpha,12alpha,24-tetrahydroxy-5beta-cholestanoyl-CoA:NAD+ oxidoreductase, EC 1.1.1.35
   NAD + (24R,25R)-3alpha,7alpha,12alpha,24-Tetrahydroxy-5beta-cholestan-26- oyl-CoA ⇌ H+ + NADH + 3alpha,7alpha,12alpha-Trihydroxy-5beta-24-oxocholestanoyl-CoA  (cytosol)
   Genes: DS996842_1_131

19. (3S)-3-Hydroxyacyl-CoA:NAD+ oxidoreductase, EC 1.1.1.35
   NAD + (Hydroxymethylphenyl)succinyl-CoA ⇌ H+ + NADH + Benzoylsuccinyl-CoA  (cytosol)
   Genes: DS996842_1_131

20. (S)-3-hydroxyacyl-CoA:NAD+ oxidoreductase, EC 1.1.1.35
   H+ + NADH + 3-Oxoadipyl-CoA → NAD + (3S)-3-Hydroxyadipyl-CoA  (cytosol)
   Genes: DS996842_1_131

21. (3S)-3-Hydroxyacyl-CoA:NAD+ oxidoreductase, EC 1.1.1.35
   NAD + (S)-3-Hydroxyacyl-CoA ⇌ H+ + NADH + 3-Oxoacyl-CoA  (cytosol)
   Genes: DS996842_1_131

22. (3S)-3-Hydroxyacyl-CoA hydro-lyase, EC 4.2.1.74
   (S)-3-Hydroxyacyl-CoA ⇌ H2O + trans-2-Enoyl-CoA  (cytosol)

23. (S)-3-Hydroxytetradecanoyl-CoA:NAD+ oxidoreductase, EC 1.1.1.35
   H+ + NADH + 3-Oxotetradecanoyl-CoA → NAD + (S)-3-Hydroxytetradecanoyl-CoA  (cytosol)
   Genes: DS996842_1_131

24. (S)-3-Hydroxytetradecanoyl-CoA hydro-lyase, EC 4.2.1.74
   (S)-3-Hydroxytetradecanoyl-CoA ⇌ H2O + (2E)-Tetradecenoyl-CoA  (cytosol)

25. rxn07679, EC 4.2.1.74
   3-Hydroxy-OPC8-CoA ⇌ H2O + trans-2-Enoyl-OPC8-CoA  (cytosol)

26. rxn07680, EC 1.1.1.35
   NAD + 3-Hydroxy-OPC8-CoA ⇌ H+ + NADH + 3-Oxo-OPC8-CoA  (cytosol)
   Genes: DS996842_1_131

27. rxn07683, EC 4.2.1.74
   3-Hydroxy-OPC6-CoA ⇌ H2O + trans-2-Enoyl-OPC6-CoA  (cytosol)

28. rxn07684, EC 1.1.1.35
   NAD + 3-Hydroxy-OPC6-CoA ⇌ H+ + NADH + 3-Oxo-OPC6-CoA  (cytosol)
   Genes: DS996842_1_131

29. rxn07687, EC 4.2.1.74
   3-Hydroxy-OPC4-CoA ⇌ H2O + trans-2-Enoyl-OPC4-CoA  (cytosol)

30. rxn07688, EC 1.1.1.35
   NAD + 3-Hydroxy-OPC4-CoA ⇌ H+ + NADH + 3-Oxo-OPC4-CoA  (cytosol)
   Genes: DS996842_1_131

31. 3-hydroxy-5-methylhex-4-enoyl-CoA:NAD+ oxidoreductase, EC 1.1.1.35
   NAD + 3-Hydroxy-5-methylhex-4-enoyl-CoA ⇌ H+ + NADH + 5-Methyl-3-oxo-4-hexenoyl-CoA  (cytosol)
   Genes: DS996842_1_131

32. 3-hydroxyacyl-CoA dehydrogenase (3-oxooctadecanoyl-CoA), EC 1.1.1.35
   NAD + (S)-3-Hydroxyoctadecanoyl-CoA → H+ + NADH + 3-Oxostearoyl-CoA  (cytosol)
   Genes: DS996842_1_131

33. 3-Hydroxy-2-methylpropanoate:NAD+ oxidoreductase, EC 1.1.1.35
   NAD + (2R)-3-hydroxy-2-methylpropanoate ⇌ H+ + NADH + (2S)-2-methyl-3-oxopropanoate  (cytosol)
   Genes: DS996842_1_131

Genes: DS996842_1_126, DS996842_1_127, DS996842_1_131